modelPP_hLF (edkerk/pcSecYeastSpecies): Reactions with no subsystem (part 71 of 115)
Organism: Komagataella phaffii GS115
18092 reactions and 849 genes.

14516. PAS_chr4_0338 Misfolding
   PAS_chr4_0338_misfolding -> PAS_chr4_0338_subunit  (cytoplasm)

14517. r_PAS_chr4_0338_subunit_degradation
   334 H2O + 334 ATP + PAS_chr4_0338_subunit -> 334 H+ + 334 Phosphate + 12 L-Glutamine + 19 L-Glutamate + 334 ADP + 8 L-Methionine + 13 L-Serine + 28 L-Alanine + 10 L-Aspartate + 30 Glycine + 11 L-Asparagine + 6 L-Arginine + 11 L-Phenylalanine + 16 L-Lysine + 5 L-Tyrosine + 15 L-Threonine + 2 L-Cysteine + 25 L-Leucine + 2 L-Histidine + 21 L-Valine + 10 L-Proline + 14 L-Isoleucine  (cytoplasm)

14518. PAS_chr4_0339 folding into c
   PAS_chr4_0339_peptide -> PAS_chr4_0339_folding  (cytoplasm)

14519. PAS_chr4_0339 Misfolding
   PAS_chr4_0339_folding -> PAS_chr4_0339_misfolding  (cytoplasm)

14520. PAS_chr4_0339 Misfolding
   PAS_chr4_0339_misfolding -> PAS_chr4_0339_subunit  (cytoplasm)

14521. r_PAS_chr4_0339_subunit_degradation
   418 H2O + 418 ATP + PAS_chr4_0339_subunit -> 418 H+ + 418 Phosphate + 13 L-Glutamine + 24 L-Glutamate + 418 ADP + 9 L-Methionine + 21 L-Serine + 16 L-Alanine + 21 L-Aspartate + 20 Glycine + 12 L-Asparagine + 12 L-Arginine + 10 L-Tryptophan + 18 L-Phenylalanine + 26 L-Lysine + 16 L-Tyrosine + 9 L-Threonine + 7 L-Cysteine + 26 L-Leucine + 7 L-Histidine + 27 L-Valine + 12 L-Proline + 17 L-Isoleucine  (cytoplasm)

14522. PAS_chr4_0341 folding into c
   PAS_chr4_0341_peptide -> PAS_chr4_0341_folding  (cytoplasm)

14523. PAS_chr4_0341 Misfolding
   PAS_chr4_0341_folding -> PAS_chr4_0341_misfolding  (cytoplasm)

14524. PAS_chr4_0341 Misfolding
   PAS_chr4_0341_misfolding -> PAS_chr4_0341_subunit  (cytoplasm)

14525. r_PAS_chr4_0341_subunit_degradation
   400 H2O + 400 ATP + PAS_chr4_0341_subunit -> 400 H+ + 400 Phosphate + 12 L-Glutamine + 13 L-Glutamate + 400 ADP + 3 L-Methionine + 13 L-Serine + 28 L-Alanine + 17 L-Aspartate + 31 Glycine + 17 L-Asparagine + 4 L-Arginine + 2 L-Tryptophan + 13 L-Phenylalanine + 20 L-Lysine + 9 L-Tyrosine + 20 L-Threonine + L-Cysteine + 23 L-Leucine + 10 L-Histidine + 28 L-Valine + 16 L-Proline + 29 L-Isoleucine  (cytoplasm)

14526. PAS_chr4_0342 signal peptide recognition
   PAS_chr4_0342_peptide -> PAS_chr4_0342_translocate_1  (cytoplasm)

14527. PAS_chr4_0342 signal peptide recognition
   PAS_chr4_0342_translocate_1 -> PAS_chr4_0342_translocate_2  (cytoplasm)

14528. Biding of PAS_chr4_0342-SRPC-SRC to the translocator SEC61C SRCPC and SRC dissociation
   2 H2O + 2 GTP + PAS_chr4_0342_translocate_2 -> H+ + 2 Phosphate + 2 GDP + PAS_chr4_0342_translocate_3  (cytoplasm)

14529. Biding of PAS_chr4_0342-SRPC-SRC to the translocator SEC61C alternative SRCPC and SRC dissociation
   2 H2O + 2 GTP + PAS_chr4_0342_translocate_2 -> H+ + 2 Phosphate + 2 GDP + PAS_chr4_0342_translocate_3  (cytoplasm)

14530. PAS_chr4_0342_ERNG_NG_OSTC_complex ER N-glycosylation
   8 (Glc)3(GlcNAc)2(Man)9(PP-Dol)1 + PAS_chr4_0342 -> 8 Dolichyl phosphate + PAS_chr4_0342_G3M9  (endoplasmic reticulum)

14531. PAS_chr4_0342_ERNG_FLI_NG_Cwh41p_complex ER Glycan trimming I
   8 H2O + PAS_chr4_0342_G3M9 -> 8 D-Glucose + PAS_chr4_0342_G2M9  (endoplasmic reticulum)

14532. PAS_chr4_0342_ERNG_FLII_NG_Rot2p_complex ER Glycan trimming II
   8 H2O + PAS_chr4_0342_G2M9 -> 8 D-Glucose + PAS_chr4_0342_G1M9  (endoplasmic reticulum)

14533. PAS_chr4_0342_ERNG_FLIII_NG_Rot2p_complex ER Glycan trimming III
   8 H2O + PAS_chr4_0342_G1M9 -> 8 D-Glucose + PAS_chr4_0342_M9  (endoplasmic reticulum)

14534. PAS_chr4_0342_ERNG_FLIV_NG_Mns1p_complex ER demanosylation I
   8 H2O + PAS_chr4_0342_M9 -> 8 D-Mannose + PAS_chr4_0342_M8  (endoplasmic reticulum)

14535. PAS_chr4_0342_M8_COPII_TransM_ERGL1B_sec_Sec12p_Sar1p_Sec23p_Sec24p_Bet1p_Bos1p_complex Pre budding complex forming for soluble proteins
   H2O + GTP + PAS_chr4_0342_M8 -> Phosphate + H+ + GDP + PAS_chr4_0342_M8_COP_coated  (endoplasmic reticulum)

14536. PAS_chr4_0342_M8_COPII_TransM_ERGL1B_sec_Sec12p_Sar1p_Shl23p_Lst1p_Bet1p_Bos1p_complex Pre budding complex forming for soluble proteins
   H2O + GTP + PAS_chr4_0342_M8 -> Phosphate + H+ + GDP + PAS_chr4_0342_M8_COP_coated  (endoplasmic reticulum)

14537. PAS chr4 0342 M9 ERAD misfold sec Kar2p complex
   25 ATP + 25 H2O + PAS_chr4_0342_M9 -> 25 ADP + 25 Phosphate + 25 H+ + PAS_chr4_0342_M9_misf  (endoplasmic reticulum)

14538. PAS chr4 0342 M9 ERAD2B
   PAS_chr4_0342_M9_misf -> PAS_chr4_0342_M9_misf_G1  (endoplasmic reticulum)

14539. PAS_chr4_0342_M9_ER demanosylation_s_ERAD3A_sec_Mns1p_complex
   8 H2O + PAS_chr4_0342_M9_misf_G1 -> 8 D-Mannose + PAS_chr4_0342_M9_misf_G2  (endoplasmic reticulum)

14540. PAS_chr4_0342_M9_ERNG_FL_NG_Htm1p_Pdi1P complex ER demanosylation
   8 H2O + PAS_chr4_0342_M9_misf_G2 -> 8 D-Mannose + PAS_chr4_0342_M9_misf_G3  (endoplasmic reticulum)

14541. PAS chr4 0342 M9 GPImisfoldII
   PAS_chr4_0342_M9_misf_G3 -> PAS_chr4_0342_M9_misf_G4  (endoplasmic reticulum)

14542. PAS_chr4_0342_M9_Survaliancecplx formation of misfoled protein_Yos9p_Hrd3p_Hrd1p_Usa1p_Der1p
   PAS_chr4_0342_M9_misf_G4 -> PAS_chr4_0342_M9_misf_G5  (endoplasmic reticulum)

14543. PAS chr4 0342 M9 cycle accumulation
   PAS_chr4_0342_M9_misf -> PAS_chr4_0342_M9_misf2  (endoplasmic reticulum)

14544. PAS chr4 0342 M9 cycle accumulation sec acc kar2p complex
   250 ATP + 250 H2O + PAS_chr4_0342_M9_misf2 -> 250 ADP + 250 Phosphate + 250 H+ + PAS_chr4_0342_M9_misfolding_acc  (endoplasmic reticulum)

14545. PAS_chr4_0343 folding into c
   PAS_chr4_0343_peptide -> PAS_chr4_0343_folding  (cytoplasm)

14546. PAS_chr4_0343 Misfolding
   PAS_chr4_0343_folding -> PAS_chr4_0343_misfolding  (cytoplasm)

14547. PAS_chr4_0343 Misfolding
   PAS_chr4_0343_misfolding -> PAS_chr4_0343_subunit  (cytoplasm)

14548. r_PAS_chr4_0343_subunit_degradation
   341 H2O + 341 ATP + PAS_chr4_0343_subunit -> 341 H+ + 341 Phosphate + 19 L-Glutamine + 17 L-Glutamate + 341 ADP + 3 L-Methionine + 22 L-Serine + 14 L-Alanine + 18 L-Aspartate + 24 Glycine + 9 L-Asparagine + 9 L-Arginine + 7 L-Tryptophan + 10 L-Phenylalanine + 16 L-Lysine + 5 L-Tyrosine + 12 L-Threonine + 5 L-Cysteine + 26 L-Leucine + 7 L-Histidine + 23 L-Valine + 4 L-Proline + 14 L-Isoleucine  (cytoplasm)

14549. PAS_chr4_0344 folding into c
   PAS_chr4_0344_peptide -> PAS_chr4_0344_folding  (cytoplasm)

14550. PAS_chr4_0344 Misfolding
   PAS_chr4_0344_folding -> PAS_chr4_0344_misfolding  (cytoplasm)

14551. PAS_chr4_0344 Misfolding
   PAS_chr4_0344_misfolding -> PAS_chr4_0344_subunit  (cytoplasm)

14552. r_PAS_chr4_0344_subunit_degradation
   395 H2O + 395 ATP + PAS_chr4_0344_subunit -> 395 H+ + 395 Phosphate + 6 L-Glutamine + 29 L-Glutamate + 395 ADP + 7 L-Methionine + 21 L-Serine + 21 L-Alanine + 19 L-Aspartate + 19 Glycine + 18 L-Asparagine + 13 L-Arginine + 4 L-Tryptophan + 8 L-Phenylalanine + 21 L-Lysine + 15 L-Tyrosine + 18 L-Threonine + 7 L-Cysteine + 26 L-Leucine + 6 L-Histidine + 20 L-Valine + 14 L-Proline + 13 L-Isoleucine  (cytoplasm)

14553. PAS_chr4_0347_Post_translation_PSTA_sec_RAC_complex
   PAS_chr4_0347_peptide -> PAS_chr4_0347_translocate_1  (cytoplasm)

14554. PAS_chr4_0347_Post_translation_PSTA_sec_Ssa1_Ydj1_Snl1_complex
   H2O + ATP + PAS_chr4_0347_translocate_1 -> H+ + Phosphate + ADP + PAS_chr4_0347_translocate_2  (cytoplasm)

14555. PAS_chr4_0347_Post_translation_PSTA_sec_SEC61SEC63C_complex
   PAS_chr4_0347_translocate_2 -> PAS_chr4_0347_translocate_3  (cytoplasm)

14556. PAS_chr4_0352 folding into c
   PAS_chr4_0352_peptide -> PAS_chr4_0352_folding  (cytoplasm)

14557. PAS_chr4_0352 Misfolding
   PAS_chr4_0352_folding -> PAS_chr4_0352_misfolding  (cytoplasm)

14558. PAS_chr4_0352 Misfolding
   PAS_chr4_0352_misfolding -> PAS_chr4_0352_subunit  (cytoplasm)

14559. r_PAS_chr4_0352_subunit_degradation
   963 H2O + 963 ATP + PAS_chr4_0352_subunit -> 963 H+ + 963 Phosphate + 20 L-Glutamine + 43 L-Glutamate + 963 ADP + 8 L-Methionine + 68 L-Serine + 42 L-Alanine + 43 L-Aspartate + 47 Glycine + 38 L-Asparagine + 30 L-Arginine + 2 L-Tryptophan + 36 L-Phenylalanine + 52 L-Lysine + 29 L-Tyrosine + 46 L-Threonine + 12 L-Cysteine + 85 L-Leucine + 17 L-Histidine + 36 L-Valine + 36 L-Proline + 52 L-Isoleucine  (cytoplasm)

14560. PAS_chr4_0355_Post_translation_PSTA_sec_RAC_complex
   PAS_chr4_0355_peptide -> PAS_chr4_0355_translocate_1  (cytoplasm)

14561. PAS_chr4_0355_Post_translation_PSTA_sec_Ssa1_Ydj1_Snl1_complex
   H2O + ATP + PAS_chr4_0355_translocate_1 -> H+ + Phosphate + ADP + PAS_chr4_0355_translocate_2  (cytoplasm)

14562. PAS_chr4_0355_Post_translation_PSTA_sec_SEC61SEC63C_complex
   PAS_chr4_0355_translocate_2 -> PAS_chr4_0355_translocate_3  (cytoplasm)

14563. PAS_chr4_0356 folding into c
   PAS_chr4_0356_peptide -> PAS_chr4_0356_folding  (cytoplasm)

14564. PAS_chr4_0356 Misfolding
   PAS_chr4_0356_folding -> PAS_chr4_0356_misfolding  (cytoplasm)

14565. PAS_chr4_0356 Misfolding
   PAS_chr4_0356_misfolding -> PAS_chr4_0356_subunit  (cytoplasm)

14566. r_PAS_chr4_0356_subunit_degradation
   2133 H2O + 2133 ATP + PAS_chr4_0356_subunit -> 2133 H+ + 2133 Phosphate + 51 L-Glutamine + 99 L-Glutamate + 2133 ADP + 28 L-Methionine + 147 L-Serine + 60 L-Alanine + 104 L-Aspartate + 87 Glycine + 118 L-Asparagine + 81 L-Arginine + 18 L-Tryptophan + 55 L-Phenylalanine + 103 L-Lysine + 41 L-Tyrosine + 121 L-Threonine + 20 L-Cysteine + 196 L-Leucine + 50 L-Histidine + 86 L-Valine + 67 L-Proline + 110 L-Isoleucine  (cytoplasm)

14567. PAS_chr4_0368_Post_translation_PSTA_sec_RAC_complex
   PAS_chr4_0368_peptide -> PAS_chr4_0368_translocate_1  (cytoplasm)

14568. PAS_chr4_0368_Post_translation_PSTA_sec_Ssa1_Ydj1_Snl1_complex
   H2O + ATP + PAS_chr4_0368_translocate_1 -> H+ + Phosphate + ADP + PAS_chr4_0368_translocate_2  (cytoplasm)

14569. PAS_chr4_0368_Post_translation_PSTA_sec_SEC61SEC63C_complex
   PAS_chr4_0368_translocate_2 -> PAS_chr4_0368_translocate_3  (cytoplasm)

14570. PAS_chr4_0369 folding into c
   PAS_chr4_0369_peptide -> PAS_chr4_0369_folding  (cytoplasm)

14571. PAS_chr4_0369 Misfolding
   PAS_chr4_0369_folding -> PAS_chr4_0369_misfolding  (cytoplasm)

14572. PAS_chr4_0369 Misfolding
   PAS_chr4_0369_misfolding -> PAS_chr4_0369_subunit  (cytoplasm)

14573. r_PAS_chr4_0369_subunit_degradation
   1378 H2O + 1378 ATP + PAS_chr4_0369_subunit -> 1378 H+ + 1378 Phosphate + 30 L-Glutamine + 83 L-Glutamate + 1378 ADP + 9 L-Methionine + 106 L-Serine + 100 L-Alanine + 55 L-Aspartate + 60 Glycine + 32 L-Asparagine + 49 L-Arginine + 12 L-Tryptophan + 45 L-Phenylalanine + 54 L-Lysine + 41 L-Tyrosine + 51 L-Threonine + 4 L-Cysteine + 111 L-Leucine + 16 L-Histidine + 77 L-Valine + 63 L-Proline + 63 L-Isoleucine  (cytoplasm)

14574. PAS_chr4_0387 folding into c
   PAS_chr4_0387_peptide -> PAS_chr4_0387_folding  (cytoplasm)

14575. PAS_chr4_0387 Misfolding
   PAS_chr4_0387_folding -> PAS_chr4_0387_misfolding  (cytoplasm)

14576. PAS_chr4_0387 Misfolding
   PAS_chr4_0387_misfolding -> PAS_chr4_0387_subunit  (cytoplasm)

14577. r_PAS_chr4_0387_subunit_degradation
   540 H2O + 540 ATP + PAS_chr4_0387_subunit -> 540 H+ + 540 Phosphate + 15 L-Glutamine + 43 L-Glutamate + 540 ADP + 12 L-Methionine + 16 L-Serine + 29 L-Alanine + 25 L-Aspartate + 32 Glycine + 14 L-Asparagine + 31 L-Arginine + L-Tryptophan + 18 L-Phenylalanine + 29 L-Lysine + 8 L-Tyrosine + 21 L-Threonine + 2 L-Cysteine + 44 L-Leucine + 4 L-Histidine + 26 L-Valine + 18 L-Proline + 29 L-Isoleucine  (cytoplasm)

14578. PAS_chr4_0393 folding into c
   PAS_chr4_0393_peptide -> PAS_chr4_0393_folding  (cytoplasm)

14579. PAS_chr4_0393 Misfolding
   PAS_chr4_0393_folding -> PAS_chr4_0393_misfolding  (cytoplasm)

14580. PAS_chr4_0393 Misfolding
   PAS_chr4_0393_misfolding -> PAS_chr4_0393_subunit  (cytoplasm)

14581. r_PAS_chr4_0393_subunit_degradation
   1426 H2O + 1426 ATP + PAS_chr4_0393_subunit -> 1426 H+ + 1426 Phosphate + 42 L-Glutamine + 102 L-Glutamate + 1426 ADP + 24 L-Methionine + 66 L-Serine + 79 L-Alanine + 62 L-Aspartate + 63 Glycine + 40 L-Asparagine + 50 L-Arginine + 13 L-Tryptophan + 63 L-Phenylalanine + 92 L-Lysine + 50 L-Tyrosine + 56 L-Threonine + 14 L-Cysteine + 83 L-Leucine + 18 L-Histidine + 64 L-Valine + 52 L-Proline + 65 L-Isoleucine  (cytoplasm)

14582. PAS_chr4_0398_Post_translation_PSTA_sec_RAC_complex
   PAS_chr4_0398_peptide -> PAS_chr4_0398_translocate_1  (cytoplasm)

14583. PAS_chr4_0398_Post_translation_PSTA_sec_Ssa1_Ydj1_Snl1_complex
   H2O + ATP + PAS_chr4_0398_translocate_1 -> H+ + Phosphate + ADP + PAS_chr4_0398_translocate_2  (cytoplasm)

14584. PAS_chr4_0398_Post_translation_PSTA_sec_SEC61SEC63C_complex
   PAS_chr4_0398_translocate_2 -> PAS_chr4_0398_translocate_3  (cytoplasm)

14585. PAS_chr4_0401 folding into c
   PAS_chr4_0401_peptide -> PAS_chr4_0401_folding  (cytoplasm)

14586. PAS_chr4_0401 Misfolding
   PAS_chr4_0401_folding -> PAS_chr4_0401_misfolding  (cytoplasm)

14587. PAS_chr4_0401 Misfolding
   PAS_chr4_0401_misfolding -> PAS_chr4_0401_subunit  (cytoplasm)

14588. r_PAS_chr4_0401_subunit_degradation
   614 H2O + 614 ATP + PAS_chr4_0401_subunit -> 614 H+ + 614 Phosphate + 16 L-Glutamine + 29 L-Glutamate + 614 ADP + 10 L-Methionine + 42 L-Serine + 21 L-Alanine + 32 L-Aspartate + 30 Glycine + 19 L-Asparagine + 16 L-Arginine + 6 L-Tryptophan + 24 L-Phenylalanine + 40 L-Lysine + 27 L-Tyrosine + 20 L-Threonine + 14 L-Cysteine + 58 L-Leucine + 10 L-Histidine + 19 L-Valine + 18 L-Proline + 23 L-Isoleucine  (cytoplasm)

14589. PAS_chr4_0405 folding into c
   PAS_chr4_0405_peptide -> PAS_chr4_0405_folding  (cytoplasm)

14590. PAS_chr4_0405 Misfolding
   PAS_chr4_0405_folding -> PAS_chr4_0405_misfolding  (cytoplasm)

14591. PAS_chr4_0405 Misfolding
   PAS_chr4_0405_misfolding -> PAS_chr4_0405_subunit  (cytoplasm)

14592. r_PAS_chr4_0405_subunit_degradation
   447 H2O + 447 ATP + PAS_chr4_0405_subunit -> 447 H+ + 447 Phosphate + 17 L-Glutamine + 29 L-Glutamate + 447 ADP + 13 L-Methionine + 29 L-Serine + 11 L-Alanine + 21 L-Aspartate + 23 Glycine + 21 L-Asparagine + 10 L-Arginine + 2 L-Tryptophan + 16 L-Phenylalanine + 23 L-Lysine + 9 L-Tyrosine + 18 L-Threonine + 5 L-Cysteine + 39 L-Leucine + 7 L-Histidine + 18 L-Valine + 13 L-Proline + 21 L-Isoleucine  (cytoplasm)

14593. sec_Get3_complex_formation
   PAS_chr4_0405_folding -> sec_Get3_complex  (cytoplasm)

14594. PAS_chr4_0408 folding into c
   PAS_chr4_0408_peptide -> PAS_chr4_0408_folding  (cytoplasm)

14595. PAS_chr4_0408 Misfolding
   PAS_chr4_0408_folding -> PAS_chr4_0408_misfolding  (cytoplasm)

14596. PAS_chr4_0408 Misfolding
   PAS_chr4_0408_misfolding -> PAS_chr4_0408_subunit  (cytoplasm)

14597. r_PAS_chr4_0408_subunit_degradation
   439 H2O + 439 ATP + PAS_chr4_0408_subunit -> 439 H+ + 439 Phosphate + 16 L-Glutamine + 22 L-Glutamate + 439 ADP + 7 L-Methionine + 20 L-Serine + 17 L-Alanine + 24 L-Aspartate + 21 Glycine + 15 L-Asparagine + 15 L-Arginine + 2 L-Tryptophan + 7 L-Phenylalanine + 23 L-Lysine + 17 L-Tyrosine + 17 L-Threonine + 6 L-Cysteine + 27 L-Leucine + 11 L-Histidine + 36 L-Valine + 16 L-Proline + 20 L-Isoleucine  (cytoplasm)

14598. PAS_chr4_0415 folding into c
   PAS_chr4_0415_peptide -> PAS_chr4_0415_folding  (cytoplasm)

14599. PAS_chr4_0415 Misfolding
   PAS_chr4_0415_folding -> PAS_chr4_0415_misfolding  (cytoplasm)

14600. PAS_chr4_0415 Misfolding
   PAS_chr4_0415_misfolding -> PAS_chr4_0415_subunit  (cytoplasm)

14601. r_PAS_chr4_0415_subunit_degradation
   611 H2O + 611 ATP + PAS_chr4_0415_subunit -> 611 H+ + 611 Phosphate + 17 L-Glutamine + 30 L-Glutamate + 611 ADP + 14 L-Methionine + 30 L-Serine + 41 L-Alanine + 27 L-Aspartate + 35 Glycine + 19 L-Asparagine + 21 L-Arginine + 2 L-Tryptophan + 14 L-Phenylalanine + 33 L-Lysine + 21 L-Tyrosine + 25 L-Threonine + 4 L-Cysteine + 36 L-Leucine + 16 L-Histidine + 32 L-Valine + 22 L-Proline + 32 L-Isoleucine  (cytoplasm)

14602. PAS_chr4_0418 folding into c
   PAS_chr4_0418_peptide -> PAS_chr4_0418_folding  (cytoplasm)

14603. PAS_chr4_0418 Misfolding
   PAS_chr4_0418_folding -> PAS_chr4_0418_misfolding  (cytoplasm)

14604. PAS_chr4_0418 Misfolding
   PAS_chr4_0418_misfolding -> PAS_chr4_0418_subunit  (cytoplasm)

14605. r_PAS_chr4_0418_subunit_degradation
   443 H2O + 443 ATP + PAS_chr4_0418_subunit -> 443 H+ + 443 Phosphate + 10 L-Glutamine + 20 L-Glutamate + 443 ADP + 7 L-Methionine + 20 L-Serine + 30 L-Alanine + 21 L-Aspartate + 29 Glycine + 11 L-Asparagine + 17 L-Arginine + 2 L-Tryptophan + 14 L-Phenylalanine + 19 L-Lysine + 16 L-Tyrosine + 11 L-Threonine + 8 L-Cysteine + 33 L-Leucine + 11 L-Histidine + 19 L-Valine + 19 L-Proline + 25 L-Isoleucine  (cytoplasm)

14606. PAS_chr4_0422_Post_translation_PSTA_sec_RAC_complex
   PAS_chr4_0422_peptide -> PAS_chr4_0422_translocate_1  (cytoplasm)

14607. PAS_chr4_0422_Post_translation_PSTA_sec_Ssa1_Ydj1_Snl1_complex
   H2O + ATP + PAS_chr4_0422_translocate_1 -> H+ + Phosphate + ADP + PAS_chr4_0422_translocate_2  (cytoplasm)

14608. PAS_chr4_0422_Post_translation_PSTA_sec_SEC61SEC63C_complex
   PAS_chr4_0422_translocate_2 -> PAS_chr4_0422_translocate_3  (cytoplasm)

14609. PAS_chr4_0433 folding into c
   PAS_chr4_0433_peptide -> PAS_chr4_0433_folding  (cytoplasm)

14610. PAS_chr4_0433 Misfolding
   PAS_chr4_0433_folding -> PAS_chr4_0433_misfolding  (cytoplasm)

14611. PAS_chr4_0433 Misfolding
   PAS_chr4_0433_misfolding -> PAS_chr4_0433_subunit  (cytoplasm)

14612. r_PAS_chr4_0433_subunit_degradation
   388 H2O + 388 ATP + PAS_chr4_0433_subunit -> 388 H+ + 388 Phosphate + 13 L-Glutamine + 28 L-Glutamate + 388 ADP + 2 L-Methionine + 16 L-Serine + 23 L-Alanine + 14 L-Aspartate + 19 Glycine + 7 L-Asparagine + 6 L-Arginine + 5 L-Tryptophan + 9 L-Phenylalanine + 31 L-Lysine + 17 L-Tyrosine + 20 L-Threonine + L-Cysteine + 33 L-Leucine + 4 L-Histidine + 20 L-Valine + 12 L-Proline + 20 L-Isoleucine  (cytoplasm)

14613. PAS_chr4_0437 folding into c
   PAS_chr4_0437_peptide -> PAS_chr4_0437_folding  (cytoplasm)

14614. PAS_chr4_0437 Misfolding
   PAS_chr4_0437_folding -> PAS_chr4_0437_misfolding  (cytoplasm)

14615. PAS_chr4_0437 Misfolding
   PAS_chr4_0437_misfolding -> PAS_chr4_0437_subunit  (cytoplasm)

14616. r_PAS_chr4_0437_subunit_degradation
   388 H2O + 388 ATP + PAS_chr4_0437_subunit -> 388 H+ + 388 Phosphate + 12 L-Glutamine + 19 L-Glutamate + 388 ADP + 6 L-Methionine + 23 L-Serine + 21 L-Alanine + 21 L-Aspartate + 11 Glycine + 20 L-Asparagine + 7 L-Arginine + 5 L-Tryptophan + 20 L-Phenylalanine + 22 L-Lysine + 12 L-Tyrosine + 20 L-Threonine + 5 L-Cysteine + 21 L-Leucine + 8 L-Histidine + 18 L-Valine + 11 L-Proline + 18 L-Isoleucine  (cytoplasm)

14617. PAS_chr4_0439_Post_translation_PSTA_sec_RAC_complex
   PAS_chr4_0439_peptide -> PAS_chr4_0439_translocate_1  (cytoplasm)

14618. PAS_chr4_0439_Post_translation_PSTA_sec_Ssa1_Ydj1_Snl1_complex
   H2O + ATP + PAS_chr4_0439_translocate_1 -> H+ + Phosphate + ADP + PAS_chr4_0439_translocate_2  (cytoplasm)

14619. PAS_chr4_0439_Post_translation_PSTA_sec_SEC61SEC63C_complex
   PAS_chr4_0439_translocate_2 -> PAS_chr4_0439_translocate_3  (cytoplasm)

14620. PAS_chr4_0439_OG_EROG_Pmt2p_Pmt5p_Pmt1p_Pmt6p_Pmt4p_complex ER O-glycosylation
   2 Dolichyl phosphate D-mannose + PAS_chr4_0439 -> 2 Dolichyl phosphate + PAS_chr4_0439_OG_M1  (endoplasmic reticulum)

14621. PAS chr4 0439 OG M1 ERAD misfold sec Kar2p complex
   17 ATP + 17 H2O + PAS_chr4_0439_OG_M1 -> 17 ADP + 17 Phosphate + 17 H+ + PAS_chr4_0439_OG_M1_misf  (endoplasmic reticulum)

14622. PAS chr4 0439 OG M1 ERAD2B
   PAS_chr4_0439_OG_M1_misf -> PAS_chr4_0439_OG_M1_misf_G1  (endoplasmic reticulum)

14623. PAS_chr4_0439_OG_M1_ER no real function3
   PAS_chr4_0439_OG_M1_misf_G1 -> PAS_chr4_0439_OG_M1_misf_G2  (endoplasmic reticulum)

14624. PAS_chr4_0439_OG_M1_ER no real function4
   PAS_chr4_0439_OG_M1_misf_G2 -> PAS_chr4_0439_OG_M1_misf_G3  (endoplasmic reticulum)

14625. PAS chr4 0439 OG M1 GPImisfoldII
   PAS_chr4_0439_OG_M1_misf_G3 -> PAS_chr4_0439_OG_M1_misf_G4  (endoplasmic reticulum)

14626. PAS_chr4_0439_OG_M1_Survaliancecplx formation of misfoled protein_Yos9p_Hrd3p_Hrd1p_Usa1p_Der1p
   PAS_chr4_0439_OG_M1_misf_G4 -> PAS_chr4_0439_OG_M1_misf_G5  (endoplasmic reticulum)

14627. PAS chr4 0439 OG M1 cycle accumulation
   PAS_chr4_0439_OG_M1_misf -> PAS_chr4_0439_OG_M1_misf2  (endoplasmic reticulum)

14628. PAS chr4 0439 OG M1 cycle accumulation sec acc kar2p complex
   170 ATP + 170 H2O + PAS_chr4_0439_OG_M1_misf2 -> 170 ADP + 170 Phosphate + 170 H+ + PAS_chr4_0439_OG_M1_misfolding_acc  (endoplasmic reticulum)

14629. PAS_chr4_0439_OG_M1_COPII_TransM_ERGL1B_sec_Sec12p_Sar1p_Sec23p_Sec24p_Bet1p_Bos1p_complex Pre budding complex forming for soluble proteins
   H2O + GTP + PAS_chr4_0439_OG_M1 -> Phosphate + H+ + GDP + PAS_chr4_0439_OG_M1_COP_coated  (endoplasmic reticulum)

14630. PAS_chr4_0439_OG_M1_COPII_TransM_ERGL1B_sec_Sec12p_Sar1p_Shl23p_Lst1p_Bet1p_Bos1p_complex Pre budding complex forming for soluble proteins
   H2O + GTP + PAS_chr4_0439_OG_M1 -> Phosphate + H+ + GDP + PAS_chr4_0439_OG_M1_COP_coated  (endoplasmic reticulum)

14631. PAS_chr4_0450 signal peptide recognition
   PAS_chr4_0450_peptide -> PAS_chr4_0450_translocate_1  (cytoplasm)

14632. PAS_chr4_0450 signal peptide recognition
   PAS_chr4_0450_translocate_1 -> PAS_chr4_0450_translocate_2  (cytoplasm)

14633. Biding of PAS_chr4_0450-SRPC-SRC to the translocator SEC61C SRCPC and SRC dissociation
   2 H2O + 2 GTP + PAS_chr4_0450_translocate_2 -> H+ + 2 Phosphate + 2 GDP + PAS_chr4_0450_translocate_3  (cytoplasm)

14634. Biding of PAS_chr4_0450-SRPC-SRC to the translocator SEC61C alternative SRCPC and SRC dissociation
   2 H2O + 2 GTP + PAS_chr4_0450_translocate_2 -> H+ + 2 Phosphate + 2 GDP + PAS_chr4_0450_translocate_3  (cytoplasm)

14635. PAS_chr4_0450_ERNG_NG_OSTC_complex ER N-glycosylation
   (Glc)3(GlcNAc)2(Man)9(PP-Dol)1 + PAS_chr4_0450 -> Dolichyl phosphate + PAS_chr4_0450_G3M9  (endoplasmic reticulum)

14636. PAS_chr4_0450_ERNG_FLI_NG_Cwh41p_complex ER Glycan trimming I
   H2O + PAS_chr4_0450_G3M9 -> D-Glucose + PAS_chr4_0450_G2M9  (endoplasmic reticulum)

14637. PAS_chr4_0450_ERNG_FLII_NG_Rot2p_complex ER Glycan trimming II
   H2O + PAS_chr4_0450_G2M9 -> D-Glucose + PAS_chr4_0450_G1M9  (endoplasmic reticulum)

14638. PAS_chr4_0450_ERNG_FLIII_NG_Rot2p_complex ER Glycan trimming III
   H2O + PAS_chr4_0450_G1M9 -> D-Glucose + PAS_chr4_0450_M9  (endoplasmic reticulum)

14639. PAS_chr4_0450_ERNG_FLIV_NG_Mns1p_complex ER demanosylation I
   H2O + PAS_chr4_0450_M9 -> D-Mannose + PAS_chr4_0450_M8  (endoplasmic reticulum)

14640. PAS_chr4_0450_M8_COPII_TransM_ERGL1B_sec_Sec12p_Sar1p_Sec23p_Sec24p_Bet1p_Bos1p_complex Pre budding complex forming for soluble proteins
   H2O + GTP + PAS_chr4_0450_M8 -> Phosphate + H+ + GDP + PAS_chr4_0450_M8_COP_coated  (endoplasmic reticulum)

14641. PAS_chr4_0450_M8_COPII_TransM_ERGL1B_sec_Sec12p_Sar1p_Shl23p_Lst1p_Bet1p_Bos1p_complex Pre budding complex forming for soluble proteins
   H2O + GTP + PAS_chr4_0450_M8 -> Phosphate + H+ + GDP + PAS_chr4_0450_M8_COP_coated  (endoplasmic reticulum)

14642. PAS chr4 0450 M9 ERAD misfold sec Kar2p complex
   16 ATP + 16 H2O + PAS_chr4_0450_M9 -> 16 ADP + 16 Phosphate + 16 H+ + PAS_chr4_0450_M9_misf  (endoplasmic reticulum)

14643. PAS chr4 0450 M9 ERAD2B
   PAS_chr4_0450_M9_misf -> PAS_chr4_0450_M9_misf_G1  (endoplasmic reticulum)

14644. PAS_chr4_0450_M9_ER demanosylation_s_ERAD3A_sec_Mns1p_complex
   H2O + PAS_chr4_0450_M9_misf_G1 -> D-Mannose + PAS_chr4_0450_M9_misf_G2  (endoplasmic reticulum)

14645. PAS_chr4_0450_M9_ERNG_FL_NG_Htm1p_Pdi1P complex ER demanosylation
   H2O + PAS_chr4_0450_M9_misf_G2 -> D-Mannose + PAS_chr4_0450_M9_misf_G3  (endoplasmic reticulum)

14646. PAS chr4 0450 M9 GPImisfoldII
   PAS_chr4_0450_M9_misf_G3 -> PAS_chr4_0450_M9_misf_G4  (endoplasmic reticulum)

14647. PAS chr4 0450 M9 sec Ubc6p Ubc7p Hrd1p Hrd3p Der1p complex
   PAS_chr4_0450_M9_misf_G4 -> PAS_chr4_0450_M9_misf_G5  (endoplasmic reticulum)

14648. PAS chr4 0450 M9 ERADM2 sec Ubc6p Ubc7p Doa10p complex
   PAS_chr4_0450_M9_misf_G4 -> PAS_chr4_0450_M9_misf_G5  (endoplasmic reticulum)

14649. PAS chr4 0450 M9 cycle accumulation
   PAS_chr4_0450_M9_misf -> PAS_chr4_0450_M9_misf2  (endoplasmic reticulum)

14650. PAS chr4 0450 M9 cycle accumulation sec acc kar2p complex
   160 ATP + 160 H2O + PAS_chr4_0450_M9_misf2 -> 160 ADP + 160 Phosphate + 160 H+ + PAS_chr4_0450_M9_misfolding_acc  (endoplasmic reticulum)

14651. PAS_chr4_0451_Post_translation_PSTA_sec_RAC_complex
   PAS_chr4_0451_peptide -> PAS_chr4_0451_translocate_1  (cytoplasm)

14652. PAS_chr4_0451_Post_translation_PSTA_sec_Ssa1_Ydj1_Snl1_complex
   H2O + ATP + PAS_chr4_0451_translocate_1 -> H+ + Phosphate + ADP + PAS_chr4_0451_translocate_2  (cytoplasm)

14653. PAS_chr4_0451_Post_translation_PSTA_sec_SEC61SEC63C_complex
   PAS_chr4_0451_translocate_2 -> PAS_chr4_0451_translocate_3  (cytoplasm)

14654. PAS_chr4_0451_ERNG_NG_OSTC_complex ER N-glycosylation
   (Glc)3(GlcNAc)2(Man)9(PP-Dol)1 + PAS_chr4_0451 -> Dolichyl phosphate + PAS_chr4_0451_G3M9  (endoplasmic reticulum)

14655. PAS_chr4_0451_ERNG_FLI_NG_Cwh41p_complex ER Glycan trimming I
   H2O + PAS_chr4_0451_G3M9 -> D-Glucose + PAS_chr4_0451_G2M9  (endoplasmic reticulum)

14656. PAS_chr4_0451_ERNG_FLII_NG_Rot2p_complex ER Glycan trimming II
   H2O + PAS_chr4_0451_G2M9 -> D-Glucose + PAS_chr4_0451_G1M9  (endoplasmic reticulum)

14657. PAS_chr4_0451_ERNG_FLIII_NG_Rot2p_complex ER Glycan trimming III
   H2O + PAS_chr4_0451_G1M9 -> D-Glucose + PAS_chr4_0451_M9  (endoplasmic reticulum)

14658. PAS_chr4_0451_ERNG_FLIV_NG_Mns1p_complex ER demanosylation I
   H2O + PAS_chr4_0451_M9 -> D-Mannose + PAS_chr4_0451_M8  (endoplasmic reticulum)

14659. PAS_chr4_0451_M8_COPII_TransM_ERGL1B_sec_Sec12p_Sar1p_Sec23p_Sec24p_Bet1p_Bos1p_complex Pre budding complex forming for soluble proteins
   H2O + GTP + PAS_chr4_0451_M8 -> Phosphate + H+ + GDP + PAS_chr4_0451_M8_COP_coated  (endoplasmic reticulum)

14660. PAS_chr4_0451_M8_COPII_TransM_ERGL1B_sec_Sec12p_Sar1p_Shl23p_Lst1p_Bet1p_Bos1p_complex Pre budding complex forming for soluble proteins
   H2O + GTP + PAS_chr4_0451_M8 -> Phosphate + H+ + GDP + PAS_chr4_0451_M8_COP_coated  (endoplasmic reticulum)

14661. PAS chr4 0451 M9 ERAD misfold sec Kar2p complex
   16 ATP + 16 H2O + PAS_chr4_0451_M9 -> 16 ADP + 16 Phosphate + 16 H+ + PAS_chr4_0451_M9_misf  (endoplasmic reticulum)

14662. PAS chr4 0451 M9 ERAD2B
   PAS_chr4_0451_M9_misf -> PAS_chr4_0451_M9_misf_G1  (endoplasmic reticulum)

14663. PAS_chr4_0451_M9_ER demanosylation_s_ERAD3A_sec_Mns1p_complex
   H2O + PAS_chr4_0451_M9_misf_G1 -> D-Mannose + PAS_chr4_0451_M9_misf_G2  (endoplasmic reticulum)

14664. PAS_chr4_0451_M9_ERNG_FL_NG_Htm1p_Pdi1P complex ER demanosylation
   H2O + PAS_chr4_0451_M9_misf_G2 -> D-Mannose + PAS_chr4_0451_M9_misf_G3  (endoplasmic reticulum)

14665. PAS chr4 0451 M9 GPImisfoldII
   PAS_chr4_0451_M9_misf_G3 -> PAS_chr4_0451_M9_misf_G4  (endoplasmic reticulum)

14666. PAS chr4 0451 M9 sec Ubc6p Ubc7p Hrd1p Hrd3p Der1p complex
   PAS_chr4_0451_M9_misf_G4 -> PAS_chr4_0451_M9_misf_G5  (endoplasmic reticulum)

14667. PAS chr4 0451 M9 ERADM2 sec Ubc6p Ubc7p Doa10p complex
   PAS_chr4_0451_M9_misf_G4 -> PAS_chr4_0451_M9_misf_G5  (endoplasmic reticulum)

14668. PAS chr4 0451 M9 cycle accumulation
   PAS_chr4_0451_M9_misf -> PAS_chr4_0451_M9_misf2  (endoplasmic reticulum)

14669. PAS chr4 0451 M9 cycle accumulation sec acc kar2p complex
   160 ATP + 160 H2O + PAS_chr4_0451_M9_misf2 -> 160 ADP + 160 Phosphate + 160 H+ + PAS_chr4_0451_M9_misfolding_acc  (endoplasmic reticulum)

14670. PAS_chr4_0465_Post_translation_PSTA_sec_RAC_complex
   PAS_chr4_0465_peptide -> PAS_chr4_0465_translocate_1  (cytoplasm)

14671. PAS_chr4_0465_Post_translation_PSTA_sec_Ssa1_Ydj1_Snl1_complex
   H2O + ATP + PAS_chr4_0465_translocate_1 -> H+ + Phosphate + ADP + PAS_chr4_0465_translocate_2  (cytoplasm)

14672. PAS_chr4_0465_Post_translation_PSTA_sec_SEC61SEC63C_complex
   PAS_chr4_0465_translocate_2 -> PAS_chr4_0465_translocate_3  (cytoplasm)

14673. PAS_chr4_0465_ERNG_NG_OSTC_complex ER N-glycosylation
   2 (Glc)3(GlcNAc)2(Man)9(PP-Dol)1 + PAS_chr4_0465 -> 2 Dolichyl phosphate + PAS_chr4_0465_G3M9  (endoplasmic reticulum)

14674. PAS_chr4_0465_ERNG_FLI_NG_Cwh41p_complex ER Glycan trimming I
   2 H2O + PAS_chr4_0465_G3M9 -> 2 D-Glucose + PAS_chr4_0465_G2M9  (endoplasmic reticulum)

14675. PAS_chr4_0465_ERNG_FLII_NG_Rot2p_complex ER Glycan trimming II
   2 H2O + PAS_chr4_0465_G2M9 -> 2 D-Glucose + PAS_chr4_0465_G1M9  (endoplasmic reticulum)

14676. PAS_chr4_0465_ERNG_FLIII_NG_Rot2p_complex ER Glycan trimming III
   2 H2O + PAS_chr4_0465_G1M9 -> 2 D-Glucose + PAS_chr4_0465_M9  (endoplasmic reticulum)

14677. PAS_chr4_0465_ERNG_FLIV_NG_Mns1p_complex ER demanosylation I
   2 H2O + PAS_chr4_0465_M9 -> 2 D-Mannose + PAS_chr4_0465_M8  (endoplasmic reticulum)

14678. PAS_chr4_0465_M8_COPII_TransM_ERGL1B_sec_Sec12p_Sar1p_Sec23p_Sec24p_Bet1p_Bos1p_complex Pre budding complex forming for soluble proteins
   H2O + GTP + PAS_chr4_0465_M8 -> Phosphate + H+ + GDP + PAS_chr4_0465_M8_COP_coated  (endoplasmic reticulum)

14679. PAS_chr4_0465_M8_COPII_TransM_ERGL1B_sec_Sec12p_Sar1p_Shl23p_Lst1p_Bet1p_Bos1p_complex Pre budding complex forming for soluble proteins
   H2O + GTP + PAS_chr4_0465_M8 -> Phosphate + H+ + GDP + PAS_chr4_0465_M8_COP_coated  (endoplasmic reticulum)

14680. PAS chr4 0465 M9 ERAD misfold sec Kar2p complex
   12 ATP + 12 H2O + PAS_chr4_0465_M9 -> 12 ADP + 12 Phosphate + 12 H+ + PAS_chr4_0465_M9_misf  (endoplasmic reticulum)

14681. PAS chr4 0465 M9 ERAD2B
   PAS_chr4_0465_M9_misf -> PAS_chr4_0465_M9_misf_G1  (endoplasmic reticulum)

14682. PAS_chr4_0465_M9_ER demanosylation_s_ERAD3A_sec_Mns1p_complex
   2 H2O + PAS_chr4_0465_M9_misf_G1 -> 2 D-Mannose + PAS_chr4_0465_M9_misf_G2  (endoplasmic reticulum)

14683. PAS_chr4_0465_M9_ERNG_FL_NG_Htm1p_Pdi1P complex ER demanosylation
   2 H2O + PAS_chr4_0465_M9_misf_G2 -> 2 D-Mannose + PAS_chr4_0465_M9_misf_G3  (endoplasmic reticulum)

14684. PAS chr4 0465 M9 GPImisfoldII
   PAS_chr4_0465_M9_misf_G3 -> PAS_chr4_0465_M9_misf_G4  (endoplasmic reticulum)

14685. PAS chr4 0465 M9 sec Ubc6p Ubc7p Hrd1p Hrd3p Der1p complex
   PAS_chr4_0465_M9_misf_G4 -> PAS_chr4_0465_M9_misf_G5  (endoplasmic reticulum)

14686. PAS chr4 0465 M9 ERADM2 sec Ubc6p Ubc7p Doa10p complex
   PAS_chr4_0465_M9_misf_G4 -> PAS_chr4_0465_M9_misf_G5  (endoplasmic reticulum)

14687. PAS chr4 0465 M9 cycle accumulation
   PAS_chr4_0465_M9_misf -> PAS_chr4_0465_M9_misf2  (endoplasmic reticulum)

14688. PAS chr4 0465 M9 cycle accumulation sec acc kar2p complex
   120 ATP + 120 H2O + PAS_chr4_0465_M9_misf2 -> 120 ADP + 120 Phosphate + 120 H+ + PAS_chr4_0465_M9_misfolding_acc  (endoplasmic reticulum)

14689. PAS_chr4_0470 folding into c
   PAS_chr4_0470_peptide -> PAS_chr4_0470_folding  (cytoplasm)

14690. PAS_chr4_0470 Misfolding
   PAS_chr4_0470_folding -> PAS_chr4_0470_misfolding  (cytoplasm)

14691. PAS_chr4_0470 Misfolding
   PAS_chr4_0470_misfolding -> PAS_chr4_0470_subunit  (cytoplasm)

14692. r_PAS_chr4_0470_subunit_degradation
   674 H2O + 674 ATP + PAS_chr4_0470_subunit -> 674 H+ + 674 Phosphate + 21 L-Glutamine + 31 L-Glutamate + 674 ADP + 9 L-Methionine + 36 L-Serine + 45 L-Alanine + 22 L-Aspartate + 37 Glycine + 25 L-Asparagine + 15 L-Arginine + 5 L-Tryptophan + 26 L-Phenylalanine + 37 L-Lysine + 10 L-Tyrosine + 35 L-Threonine + 7 L-Cysteine + 36 L-Leucine + 8 L-Histidine + 46 L-Valine + 32 L-Proline + 37 L-Isoleucine  (cytoplasm)

14693. PAS_chr4_0471_Post_translation_PSTA_sec_RAC_complex
   PAS_chr4_0471_peptide -> PAS_chr4_0471_translocate_1  (cytoplasm)

14694. PAS_chr4_0471_Post_translation_PSTA_sec_Ssa1_Ydj1_Snl1_complex
   H2O + ATP + PAS_chr4_0471_translocate_1 -> H+ + Phosphate + ADP + PAS_chr4_0471_translocate_2  (cytoplasm)

14695. PAS_chr4_0471_Post_translation_PSTA_sec_SEC61SEC63C_complex
   PAS_chr4_0471_translocate_2 -> PAS_chr4_0471_translocate_3  (cytoplasm)

14696. PAS_chr4_0471_ERNG_NG_OSTC_complex ER N-glycosylation
   (Glc)3(GlcNAc)2(Man)9(PP-Dol)1 + PAS_chr4_0471 -> Dolichyl phosphate + PAS_chr4_0471_G3M9  (endoplasmic reticulum)

14697. PAS_chr4_0471_ERNG_FLI_NG_Cwh41p_complex ER Glycan trimming I
   H2O + PAS_chr4_0471_G3M9 -> D-Glucose + PAS_chr4_0471_G2M9  (endoplasmic reticulum)

14698. PAS_chr4_0471_ERNG_FLII_NG_Rot2p_complex ER Glycan trimming II
   H2O + PAS_chr4_0471_G2M9 -> D-Glucose + PAS_chr4_0471_G1M9  (endoplasmic reticulum)

14699. PAS_chr4_0471_ERNG_FLIII_NG_Rot2p_complex ER Glycan trimming III
   H2O + PAS_chr4_0471_G1M9 -> D-Glucose + PAS_chr4_0471_M9  (endoplasmic reticulum)

14700. PAS_chr4_0471_ERNG_FLIV_NG_Mns1p_complex ER demanosylation I
   H2O + PAS_chr4_0471_M9 -> D-Mannose + PAS_chr4_0471_M8  (endoplasmic reticulum)

14701. PAS_chr4_0471_M8_COPII_TransM_ERGL1B_sec_Sec12p_Sar1p_Sec23p_Sec24p_Bet1p_Bos1p_complex Pre budding complex forming for soluble proteins
   H2O + GTP + PAS_chr4_0471_M8 -> Phosphate + H+ + GDP + PAS_chr4_0471_M8_COP_coated  (endoplasmic reticulum)

14702. PAS_chr4_0471_M8_COPII_TransM_ERGL1B_sec_Sec12p_Sar1p_Shl23p_Lst1p_Bet1p_Bos1p_complex Pre budding complex forming for soluble proteins
   H2O + GTP + PAS_chr4_0471_M8 -> Phosphate + H+ + GDP + PAS_chr4_0471_M8_COP_coated  (endoplasmic reticulum)

14703. PAS chr4 0471 M9 ERAD misfold sec Kar2p complex
   13 ATP + 13 H2O + PAS_chr4_0471_M9 -> 13 ADP + 13 Phosphate + 13 H+ + PAS_chr4_0471_M9_misf  (endoplasmic reticulum)

14704. PAS chr4 0471 M9 ERAD2B
   PAS_chr4_0471_M9_misf -> PAS_chr4_0471_M9_misf_G1  (endoplasmic reticulum)

14705. PAS_chr4_0471_M9_ER demanosylation_s_ERAD3A_sec_Mns1p_complex
   H2O + PAS_chr4_0471_M9_misf_G1 -> D-Mannose + PAS_chr4_0471_M9_misf_G2  (endoplasmic reticulum)

14706. PAS_chr4_0471_M9_ERNG_FL_NG_Htm1p_Pdi1P complex ER demanosylation
   H2O + PAS_chr4_0471_M9_misf_G2 -> D-Mannose + PAS_chr4_0471_M9_misf_G3  (endoplasmic reticulum)

14707. PAS chr4 0471 M9 GPImisfoldII
   PAS_chr4_0471_M9_misf_G3 -> PAS_chr4_0471_M9_misf_G4  (endoplasmic reticulum)

14708. PAS chr4 0471 M9 sec Ubc6p Ubc7p Hrd1p Hrd3p Der1p complex
   PAS_chr4_0471_M9_misf_G4 -> PAS_chr4_0471_M9_misf_G5  (endoplasmic reticulum)

14709. PAS chr4 0471 M9 ERADM2 sec Ubc6p Ubc7p Doa10p complex
   PAS_chr4_0471_M9_misf_G4 -> PAS_chr4_0471_M9_misf_G5  (endoplasmic reticulum)

14710. PAS chr4 0471 M9 cycle accumulation
   PAS_chr4_0471_M9_misf -> PAS_chr4_0471_M9_misf2  (endoplasmic reticulum)

14711. PAS chr4 0471 M9 cycle accumulation sec acc kar2p complex
   130 ATP + 130 H2O + PAS_chr4_0471_M9_misf2 -> 130 ADP + 130 Phosphate + 130 H+ + PAS_chr4_0471_M9_misfolding_acc  (endoplasmic reticulum)

14712. PAS_chr4_0478 folding into c
   PAS_chr4_0478_peptide -> PAS_chr4_0478_folding  (cytoplasm)

14713. PAS_chr4_0478 Misfolding
   PAS_chr4_0478_folding -> PAS_chr4_0478_misfolding  (cytoplasm)

14714. PAS_chr4_0478 Misfolding
   PAS_chr4_0478_misfolding -> PAS_chr4_0478_subunit  (cytoplasm)

14715. r_PAS_chr4_0478_subunit_degradation
   1257 H2O + 1257 ATP + PAS_chr4_0478_subunit -> 1257 H+ + 1257 Phosphate + 41 L-Glutamine + 69 L-Glutamate + 1257 ADP + 21 L-Methionine + 78 L-Serine + 22 L-Alanine + 60 L-Aspartate + 31 Glycine + 74 L-Asparagine + 40 L-Arginine + 7 L-Tryptophan + 55 L-Phenylalanine + 77 L-Lysine + 34 L-Tyrosine + 45 L-Threonine + 11 L-Cysteine + 115 L-Leucine + 21 L-Histidine + 50 L-Valine + 40 L-Proline + 77 L-Isoleucine  (cytoplasm)

14716. PAS_chr4_0488_Post_translation_PSTA_sec_RAC_complex
   PAS_chr4_0488_peptide -> PAS_chr4_0488_translocate_1  (cytoplasm)

14717. PAS_chr4_0488_Post_translation_PSTA_sec_Ssa1_Ydj1_Snl1_complex
   H2O + ATP + PAS_chr4_0488_translocate_1 -> H+ + Phosphate + ADP + PAS_chr4_0488_translocate_2  (cytoplasm)

14718. PAS_chr4_0488_Post_translation_PSTA_sec_SEC61SEC63C_complex
   PAS_chr4_0488_translocate_2 -> PAS_chr4_0488_translocate_3  (cytoplasm)

14719. PAS_chr4_0488_ERNG_NG_OSTC_complex ER N-glycosylation
   (Glc)3(GlcNAc)2(Man)9(PP-Dol)1 + PAS_chr4_0488 -> Dolichyl phosphate + PAS_chr4_0488_G3M9  (endoplasmic reticulum)

14720. PAS_chr4_0488_ERNG_FLI_NG_Cwh41p_complex ER Glycan trimming I
   H2O + PAS_chr4_0488_G3M9 -> D-Glucose + PAS_chr4_0488_G2M9  (endoplasmic reticulum)

14721. PAS_chr4_0488_ERNG_FLII_NG_Rot2p_complex ER Glycan trimming II
   H2O + PAS_chr4_0488_G2M9 -> D-Glucose + PAS_chr4_0488_G1M9  (endoplasmic reticulum)

14722. PAS_chr4_0488_ERNG_FLIII_NG_Rot2p_complex ER Glycan trimming III
   H2O + PAS_chr4_0488_G1M9 -> D-Glucose + PAS_chr4_0488_M9  (endoplasmic reticulum)

14723. PAS_chr4_0488_ERNG_FLIV_NG_Mns1p_complex ER demanosylation I
   H2O + PAS_chr4_0488_M9 -> D-Mannose + PAS_chr4_0488_M8  (endoplasmic reticulum)

14724. PAS_chr4_0488_M8_COPII_TransM_ERGL1B_sec_Sec12p_Sar1p_Sec23p_Sec24p_Bet1p_Bos1p_complex Pre budding complex forming for soluble proteins
   H2O + GTP + PAS_chr4_0488_M8 -> Phosphate + H+ + GDP + PAS_chr4_0488_M8_COP_coated  (endoplasmic reticulum)

14725. PAS_chr4_0488_M8_COPII_TransM_ERGL1B_sec_Sec12p_Sar1p_Shl23p_Lst1p_Bet1p_Bos1p_complex Pre budding complex forming for soluble proteins
   H2O + GTP + PAS_chr4_0488_M8 -> Phosphate + H+ + GDP + PAS_chr4_0488_M8_COP_coated  (endoplasmic reticulum)

14726. PAS chr4 0488 M9 ERAD misfold sec Kar2p complex
   7 ATP + 7 H2O + PAS_chr4_0488_M9 -> 7 ADP + 7 Phosphate + 7 H+ + PAS_chr4_0488_M9_misf  (endoplasmic reticulum)

14727. PAS chr4 0488 M9 ERAD2B
   PAS_chr4_0488_M9_misf -> PAS_chr4_0488_M9_misf_G1  (endoplasmic reticulum)

14728. PAS_chr4_0488_M9_ER demanosylation_s_ERAD3A_sec_Mns1p_complex
   H2O + PAS_chr4_0488_M9_misf_G1 -> D-Mannose + PAS_chr4_0488_M9_misf_G2  (endoplasmic reticulum)

14729. PAS_chr4_0488_M9_ERNG_FL_NG_Htm1p_Pdi1P complex ER demanosylation
   H2O + PAS_chr4_0488_M9_misf_G2 -> D-Mannose + PAS_chr4_0488_M9_misf_G3  (endoplasmic reticulum)

14730. PAS chr4 0488 M9 GPImisfoldII
   PAS_chr4_0488_M9_misf_G3 -> PAS_chr4_0488_M9_misf_G4  (endoplasmic reticulum)

14731. PAS_chr4_0488_M9_Survaliancecplx formation of misfoled protein_Yos9p_Hrd3p_Hrd1p_Usa1p_Der1p
   PAS_chr4_0488_M9_misf_G4 -> PAS_chr4_0488_M9_misf_G5  (endoplasmic reticulum)

14732. PAS chr4 0488 M9 cycle accumulation
   PAS_chr4_0488_M9_misf -> PAS_chr4_0488_M9_misf2  (endoplasmic reticulum)

14733. PAS chr4 0488 M9 cycle accumulation sec acc kar2p complex
   70 ATP + 70 H2O + PAS_chr4_0488_M9_misf2 -> 70 ADP + 70 Phosphate + 70 H+ + PAS_chr4_0488_M9_misfolding_acc  (endoplasmic reticulum)